Biosynthesis of siderophore group nonribosomal peptides in Citrobacter rodentium (strain ICC168)
Subsystem of Path2Models BMID000000140746, a genome-scale metabolic model of Citrobacter rodentium (strain ICC168). It holds 3 reactions and 10 genes.
The model assigns no subsystems; reactions are grouped by the KEGG pathway of their KEGG reaction, so a group may be only a fragment of its pathway. Arrows are two-way because the pipeline did not curate directions.

1. chorismate hydroxymutase, EC 5.4.4.2, 5.4.99.6
   chorismate(2-) <=> isochorismate(2-)  (intracellular)
   Genes: ROD_06021 or ROD_26721 or MetaCyc_GJIG_614_MONOMER or MetaCyc_GJIG_2702_MONOMER

2. Isochorismate pyruvate-hydrolase, EC 3.3.2.1
   H2O + isochorismate(2-) <=> 2,3-dihydroxy-2,3-dihydrobenzoate + pyruvate  (intracellular)
   Genes: ROD_06041 or MetaCyc_GJIG_987_MONOMER or MetaCyc_GJIG_1928_MONOMER or MetaCyc_GJIG_616_MONOMER

3. 2,3-dihydro-2,3-dihydroxybenzoate:NAD+ oxidoreductase, EC 1.3.1.28
   H(+) + NADH(2-) + 2,3-dihydroxybenzoate <=> 2,3-dihydroxy-2,3-dihydrobenzoate + NAD(+)  (intracellular)
   Genes: ROD_06051 or MetaCyc_GJIG_617_MONOMER

Genes: ROD_06021, ROD_26721, MetaCyc_GJIG_614_MONOMER, MetaCyc_GJIG_2702_MONOMER, ROD_06051, MetaCyc_GJIG_617_MONOMER, ROD_06041, MetaCyc_GJIG_987_MONOMER, MetaCyc_GJIG_1928_MONOMER, MetaCyc_GJIG_616_MONOMER